2702.425 (emmamglass/bacterialvaginosis_interactions): Reactions with no subsystem
Organism: Gardnerella vaginalis
91 reactions and 50 genes.
The model names genes by KEGG entries, such as lagl:BEN83_03485. These are probably homologs, not this organism's own genes.

- N-Acetylmuramoyl-Ala + H2O <-> N-Acetyl-D-muramoate + L-Alanine in the cytosol. N-Acetylmuramoyl-Ala amidohydrolase (EC 3.5.1.28), encoded by lagl:BEN83_03485 or aft:BBF96_05200 or cth:Cthe_0605 or aur:HMPREF9243_1865.
- L-ala-L-his + H2O <-> L-Histidine + L-Alanine in the cytosol. aminopeptidase (ala-his), no gene assigned.
- Pyruvate + Ornithine <-> L-Alanine + L-Glutamate5-semialdehyde in the cytosol. Ornithine Ketoacid Aminotransferase (EC 2.6.1.13), no gene assigned.
- L-met-L-ala + H2O <-> L-Alanine + L-Methionine in the cytosol. aminopeptidase (met-ala), no gene assigned.
- 0.5 L-Alanine + 0.25 L-Arginine + 0.5 L-Asparagine + 0.5 L-Aspartate + 0.05 L-Cysteine + 0.25 L-Glutamine + 0.5 L-Glutamate + 0.5 Glycine + 0.05 L-Histidine + 0.5 L-Isoleucine + 0.5 L-Leucine + 0.5 L-Lysine + 0.25 L-Methionine + 0.5 L-Phenylalanine + 0.25 L-Proline + 0.5 L-Serine + 0.5 L-Threonine + 0.05 L-Tryptophan + 0.25 L-Tyrosine + 0.5 L-Valine + H2O + 20 ATP -> Protein biosynthesis + 20 ADP + 20 Phosphate in the cytosol. Protein biosynthesis, no gene assigned.
- 0.4 Protein biosynthesis + 0.15 RNA transcription + 0.05 DNA replication + 0.05 Lipid + 0.2 Cell Wall polymer + 0.2 Cofactor Pool + 20 H2O + 20 ATP -> Biomass + 20 ADP + 20 Phosphate in the cytosol. Biomass Reaction, no gene assigned.
- L-ala-L-leu + H2O <-> L-Alanine + L-Leucine in the cytosol. aminopeptidase (ala-leu), no gene assigned.
- L-ala-L-gln + H2O <-> L-Alanine + L-Glutamine in the cytosol. aminopeptidase (ala-gln), no gene assigned.
- L-Glutamine + Chorismate -> Pyruvate + L-Glutamate + H+ + ABEE in the cytosol. para-aminobenzoate synthetase component II, no gene assigned.
- 2-Hydroxyethyl-ThPP + Pyruvate <-> (2S)-2-hydroxy-2-methyl-3-oxobutanoate + TPP in the cytosol. (S)-2-Acetolactate pyruvate-lyase (carboxylating) (EC 2.2.1.6), encoded by gvg:HMPREF0421_20896.
- 2-Oxobutyrate + 2-Hydroxyethyl-ThPP <-> 2-Aceto-2-hydroxybutanoate + TPP in the cytosol. (S)-2-Aceto-2-hydroxybutanoate pyruvate-lyase (carboxylating) (EC 2.2.1.6), encoded by gvg:HMPREF0421_20896.
- Pyruvate + 2-Hydroxyethyl-ThPP <-> TPP + ALCTT in the cytosol. 2-Acetolactate pyruvate-lyase (carboxylating) (EC 2.2.1.6), encoded by gvg:HMPREF0421_20896.
- H2O + 1.5 O2 + Phosphate + Pyruvate + H+ <-> CO2 + 2 H2O2 + Acetylphosphate in the cytosol. Pyruvate Oxidase (2), no gene assigned.
- 0.005 ABEE + 0.005 Mn2+ + 0.005 Na+ + 0.005 Fe2+ + 0.005 K+ + 0.005 BIOT + 0.005 PAN + 0.005 Pyridoxol + 0.005 Folate + 0.005 Nicotinamide + 0.005 Riboflavin + 0.005 Thiamin + 0.005 Co2+ + 0.005 Mg + 0.005 Ca2+ + 0.005 Cl- + 0.005 Acetyl-CoA + 0.0005 CoA + 0.0005 FAD + 0.005 NAD + 0.005 NADH + 0.005 NADP + 0.005 NADPH + 0.005 ATP + 0.005 ADP + 0.5 Phosphate + 0.005 PPi + 0.005 GTP + 0.005 GDP -> Cofactor Pool in the cytosol. Cofactor Pool, no gene assigned.
- H2S2O3 + O-Acetyl-L-serine + trdrd <-> Acetate + Sulfite + L-Cysteine + trdox + H+ in the cytosol. O3-Acetyl-L-serine acetate-lyase (adding hydrogen sulfide) (EC 2.5.1.47, 2.5.1.49), encoded by pfla:Pflav_073950 or gvg:HMPREF0421_21031.
- Citrate <-> Acetate + Oxaloacetate in the cytosol. Citrate Oxaloacetate-Lyase (Forming Acetate From The Pro-S Carboxymethyl Group Of Citrate) (EC 4.1.3.6), no gene assigned.
- APS + trdrd <-> AMP + H+ + Sulfite + trdox in the cytosol. Amp,Sulfite:Thioredoxin-Disulfide Oxidoreductase(Adenosine-5'-Phosphosulfate-Forming) (EC 1.8.4.10), no gene assigned.
- 3 H2O + NADP + H2S <-> NADPH + 5 H+ + Sulfite in the cytosol. Hydrogen Sulfide Nadp Oxidoreductase, no gene assigned.
- L-Cysteine + Dethiobiotin -> L-Alanine + 2 H+ + BIOT in the cytosol. biotin synthase (ala-L producing), no gene assigned.
- 2 GTP <-> cdiGMP + 2 PPi + 2 H+ in the cytosol. Pled (EC 2.7.7.65), encoded by cap:CLDAP_13880 or pcay:FRD00_28285 or mbu:Mbur_1899 or bsed:DN745_08300 or bmx:BMS_2753 or gba:J421_2715.
- 1,2-Diacyl-3-O-(alpha-D-glucopyranosyl)-sn-glycerol + UDP-glucose <-> Glcalpha1->2Glcalpha1->3acyl2Gro + UDP in the cytosol. Udp-Glucose:1,2-Diacyl-3-O-(Alpha-D-Glucopyranosyl)-Sn-Glycerol (1->2) Glucosyltransferase (EC 2.4.1.208), encoded by fma:FMG_0874.
- Monocarboxylic acid amide + H2O <-> Carboxylic acid + NH3 in the cytosol. Monocarboxylic acid amide amidohydrolase (EC 3.5.1.4), encoded by vei:Veis_0353 or lagg:B0E33_10030.
- Selenomethionine + H2O + ATP <-> Se-Adenosylselenomethionine + Phosphate + PPi + H+ in the cytosol. Atp:L-Selenomethione S-Adenosyltransferase (EC 2.5.1.6), encoded by geq:CG018_04705 or gvh:HMPREF9231_0802.
- Adenylylselenate + ATP <-> 3'-Phosphoadenylylselenate + ADP + H+ in the cytosol. ATP:adenylylsulfate 3'-phosphotransferase (EC 2.7.1.25), encoded by azt:TSH58p_03810 or rpe:RPE_1761 or pmob:HG718_01310 or gak:X907_0578 or abq:ABAZ39_06030.
- 14 Farnesylfarnesylgeraniol + 37 1-4-Dihydroxy-2-naphthoate <-> 47 2dmmq7 + 27 CO2 + 14 PPi + 135 H+ in the cytosol. R05617_c, encoded by gvh:HMPREF9231_0993.
- Starch <-> Dextrin in the cytosol. Alpha-Amylase, Amy3, Putative / 1,4-Alpha-D-Glucan Glucanohydrolase, Putative (EC 3.2.1.1), encoded by gvh:HMPREF9231_1307 or gvg:HMPREF0421_20579.
- Glycodeoxycholate + H2O <-> Deoxycholate + Glycine in the cytosol. Glycodeoxycholate amidohydrolase (EC 3.5.1.24), encoded by metg:HT051_02635.
- Taurodeoxycholate + H2O <-> Taurine + Deoxycholate in the cytosol. Taurodeoxycholate amidohydrolase (EC 3.5.1.24), encoded by metg:HT051_02635.
- ATP + D-Fructose <-> ADP + H+ + D-fructose-6-phosphate in the cytosol. Fructokinase (EC 2.7.1.1, 2.7.1.4), encoded by gvh:HMPREF9231_0350.
- NADP + 6-O-phosphonato-alpha-D-glucopyranose <-> NADPH + H+ + 6-phospho-D-glucono-1-5-lactone in the cytosol. Glucose 6-Phosphate Dehydrogenase (G6P-A) (EC 1.1.1.49), encoded by gvg:HMPREF0421_21326.
- N-Acetyl-beta-D-glucosamine + ATP <-> 2-acetamido-2-deoxy-1-O-phosphonato-alpha-D-glucopyranose + ADP + H+ in the cytosol. ATP:N-acetyl-D-glucosamine 1-phosphotransferase (EC 2.7.1.162), encoded by mro:MROS_1678.
- UDP-L-arabinofuranose <-> UDP-L-arabinose in the cytosol. Os03g0599800 protein (EC 5.4.99.30), encoded by lacy:A4V08_23345 or gvg:HMPREF0421_20414.
- Se-Adenosylselenohomocysteine + H2O <-> Selenohomocysteine + Adenosine in the cytosol. Se-Adenosylselenohomocysteine hydrolase (EC 3.3.1.1), encoded by gvg:HMPREF0421_20382.
- Cyanoglycoside + H2O <-> Cyanohydrin + D-Glucose in the cytosol. Cyanoglycoside glucohydrolase (EC 3.2.1.21), encoded by now:GBF35_11770 or noa:BKM31_32915.
- D-Glucose + Galactose -> LACT + H2O in the cytosol. B-Galactosidase (EC 3.2.1.108, 3.2.1.23), encoded by lrs:PX52LOC_03356 or gvh:HMPREF9231_1385 or bbp:BBPR_0482 or alus:STSP2_02529 or gvg:HMPREF0421_21247.
- H2O + NAD + UDP-glucose -> UDPglucuronate + NADH + 4 H+ in the cytosol. Udp Glucose Nad 6 Oxidoreductase, encoded by sst:SSUST3_0748.
- Base Q + tRNA guanine <-> tRNA queuine + Guanine in the cytosol. tRNA-guanine:queuine tRNA-ribosyltransferase (EC 2.4.2.29), encoded by gvh:HMPREF9231_0066.
- ATP + H2CO3 + Holo-[carboxylase] <-> Carboxybiotin-carboxyl-carrier protein + ADP + Phosphate + H+ in the cytosol. biotin carboxylase (EC 6.3.4.14), encoded by gvg:HMPREF0421_21230.
- dTDPglucose <-> dTDP-galactose in the cytosol. dTDPglucose 4-epimerase (EC 5.1.3.2), encoded by con:TQ29_09885 or gvg:HMPREF0421_21174.
- tRNA with a 3' cytidine + CTP <-> tRNA with a 3' CC + PPi + H+ in the cytosol. CTP:tRNA cytidylyltransferase (EC 2.7.7.72), encoded by chu:CHU_2535.
- tRNA with a 3' CC + ATP <-> tRNA with a 3' CCA end + PPi + H+ in the cytosol. ATP:tRNA adenylyltransferase (EC 2.7.7.72), encoded by chu:CHU_2535.
- 2-Dehydro-D-galactonate + NADP <-> 2,5-diketo-D-gluconate + NADPH + H+ in the cytosol. 2-dehydro-L-idonate:NADP+ 5-oxidoreductase (EC 1.1.1.274), encoded by gvg:HMPREF0421_20375.
- 1,2-Diacyl-sn-glycerol dihexadecanoyl + ATP <-> 1,2-dihexadecanoyl-sn-glycerol 3-phosphate + ADP in the cytosol. diacylglycerol kinase (n-C16:0) (EC 2.7.1.107), no gene assigned.
- H2O + 1,2-dihexadecanoyl-sn-glycerol 3-phosphate <-> H+ + Palmitate + 2-hexadecanoyl-sn-glycerol 3-phosphate in the cytosol. Phospholipase A1 (phosphatidate, n-C16:0) (periplasm) (EC 3.1.1.32), no gene assigned.
- 2-hexadecanoyl-sn-glycerol 3-phosphate + H2O <-> 2 H+ + Glycerol-3-phosphate + Palmitate in the cytosol. Lysophospholipase L2 (2-acylglycerophosphotidate, n-C16:0) (EC 3.1.1.5), no gene assigned.
- CDP-1,2-dihexadecanoylglycerol + Glycerol-3-phosphate <-> Phosphatidylglycerophosphate dihexadecanoyl + CMP in the cytosol. Phosphatidylglycerol synthase (n-C16:0) (EC 2.7.8.5), no gene assigned.
- 0.005 Phosphatidylglycerophosphate ditetradecanoyl + 0.005 Phosphatidylglycerophosphate dihexadecanoyl + 0.005 Phosphatidylglycerol dioctadecanoyl + 0.005 Diglucosyl-1,2 dipalmitoylglycerol + 0.005 Diglucosyl-1,2 dimyristoylglycerol + 0.005 Monoglucosyl-1,2 dipalmitoylglycerol + 0.005 Monoglucosyl-1,2 dimyristoylglycerol -> Lipid in the cytosol. Lipid composition, no gene assigned.
- Glycerol-3-phosphate + CDP-1,2-ditetradecanoylglycerol <-> Phosphatidylglycerophosphate ditetradecanoyl + CMP in the cytosol. Phosphatidylglycerol synthase (n-C14:0) (EC 2.7.8.5), no gene assigned.
- Glycerol-3-phosphate + Myristoyl-ACP <-> ACP + 1-tetradecanoyl-sn-glycerol 3-phosphate in the cytosol. glycerol-3-phosphate acyltransferase (C14:0) (EC 2.3.1.15), no gene assigned.
- 1-tetradecanoyl-sn-glycerol 3-phosphate + H+ + Myristoyl-ACP <-> 1,2-ditetradecanoyl-sn-glycerol 3-phosphate + ACP in the cytosol. 1-tetradecanoyl-sn-glycerol 3-phosphate O-acyltransferase (n-C14:0) (EC 2.3.1.51), no gene assigned.
- CDP-1,2-ditetradecanoylglycerol + H2O <-> 1,2-ditetradecanoyl-sn-glycerol 3-phosphate + CMP + H+ in the cytosol. CDP-Diacylglycerol pyrophostatase (n-C14:0) (EC 3.6.1.26), no gene assigned.
- 1,2-Diacyl-sn-glycerol ditetradecanoyl + ATP <-> ADP + 1,2-ditetradecanoyl-sn-glycerol 3-phosphate in the cytosol. diacylglycerol kinase (n-C14:0) (EC 2.7.1.107), no gene assigned.
- CDP-1,2-dihexadecanoylglycerol + H2O <-> CMP + H+ + 1,2-dihexadecanoyl-sn-glycerol 3-phosphate in the cytosol. CDP-Diacylglycerol pyrophostatase (n-C16:0) (EC 3.6.1.26), no gene assigned.
- ProtoporphyrinogenIX <-> 6 H+ + Protoporphyrin in the cytosol. protoporphyrinogen oxidase anaerobic, no gene assigned.
- 3 O2 + 6 H+ + ProtoporphyrinogenIX <-> 6 H2O + Protoporphyrin in the cytosol. Protoporphyrinogen oxidase (EC 1.3.3.4), no gene assigned.
- L-alanine-D-glutamate-meso-2,6-diaminoheptanedioate-D-alanine + ATP + UDP-MurNAc <-> UDP-N-acetylmuramoyl-L-alanyl-D-gamma-glutamyl-meso-2,6-diaminopimelate-D-alanine + ADP + Phosphate + H+ in the cytosol. UDP-N-acetylmuramate:L-alanyl-gamma-D-glutamyl-meso-diaminopimelate-D-alanine ligase, no gene assigned.
- UDP-N-acetylmuramoyl-L-alanyl-D-gamma-glutamyl-meso-2,6-diaminopimelate-D-alanine + H2O <-> D-Alanine + UDP-N-acetylmuramoyl-L-alanyl-D-gamma-glutamyl-meso-2-6-diaminopimelate in the cytosol. UDP-N-acetylmuramoyl-L-alanyl-D-gamma-glutamyl-meso-2,6-diaminopimelate-D-alanine L,D-carboxypeptidase, no gene assigned.
- tetracosanoate + ATP + CoA -> Lignoceroyl-CoA + PPi + AMP + H+ in the cytosol. fatty-acid--CoA ligase (n-C24:0), peroxisomal, no gene assigned.
- 3 H2O + 3 NAD + 3 O2 + 3 CoA + Lignoceroyl-CoA <-> 3 NADH + 3 Acetyl-CoA + 3 H2O2 + 3 H+ + strcoa in the cytosol. fatty acid oxidation (tetradecansoyl-CoA), peroxisomal, no gene assigned.
- 6 H2O + 6 NAD + 5 O2 + 6 CoA + Tetradecenoyl-CoA <-> 6 NADH + 7 Acetyl-CoA + 5 H2O2 + 7 H+ in the cytosol. Fatty acid oxidation (double bond on odd num. carbon), peroxisomal, no gene assigned.
- Undecaprenyl-diphospho-N-acetylmuramoyl-(N-acetylglucosamine)-L-alanyl-gamma-D-glutamyl-L-lysyl-D-alanyl-D-alanine + Undecaprenyl-diphospho-N-acetylmuramoyl--N-acetylglucosamine-L-ala-D-glu-meso-2-6-diaminopimeloyl-D-ala-D-ala + 4 ATP + H2O -> generic peptidoglycan (mass) + Bactoprenyl diphosphate + 0.5 D-Alanine + 4 ADP + 4 Phosphate in the cytosol. Peptidoglycan synthesis, no gene assigned.
- (E,E,E,E,E,E,E,Z,Z) Decaprenyl diphosphate + Isopentenyldiphosphate <-> PPi + H+ + Bactoprenyl diphosphate in the cytosol. undecaprenyl-diphosphate synthase, no gene assigned.
- 0.05 Teichoic acid + 1.5 generic peptidoglycan (mass) -> Cell Wall polymer in the cytosol. Gram positive cell wall biosynthesis, no gene assigned.
- Phosphatidylglycerol dioctadecanoyl + H2O <-> 1-Acyl-sn-glycero-3-phosphoglycerol octadecanoyl + H+ + ocdca in the cytosol. Phospholipase A2 (phosphatidylglycerol, n-C18:0) (periplasm) (EC 3.1.1.4), no gene assigned.
- 1-Acyl-sn-glycero-3-phosphoglycerol octadecanoyl + H2O <-> Glycerophosphoglycerol + H+ + ocdca in the cytosol. Lysophospholipase L1 (2-acylglycerophosphoglycerol, n-C18:0) (periplasm) (EC 3.1.1.5), no gene assigned.
- N-Acetyl-beta-D-mannosaminyl-1,4-N-acetyl-D- glucosaminyldiphosphoundecaprenol + CDPglycerol -> Teichoic acid + CMP in the cytosol. Teichoic acid biosynthesis, no gene assigned.
- 0.5 CTP + 0.5 UTP + 2 ATP + 0.5 GTP + H2O -> RNA transcription + 2 ADP + 2 Phosphate + PPi in the cytosol. RNA transcription, no gene assigned.
- CTP + 6-O-phosphonato-beta-D-fructofuranose <-> 1,6-di-O-phosphonato-beta-D-fructofuranose + H+ + CDP in the cytosol. CTP:D-fructose-6-phosphate 1-phosphotransferase (EC 2.7.1.11), no gene assigned.
- UTP + 6-O-phosphonato-beta-D-fructofuranose <-> UDP + H+ + 1,6-di-O-phosphonato-beta-D-fructofuranose in the cytosol. UTP:D-fructose-6-phosphate 1-phosphotransferase (EC 2.7.1.11), no gene assigned.
- dATP + 0.5 dCTP + TTP + 0.5 dGTP + 4 ATP + H2O -> DNA replication + 4 ADP + 4 Phosphate + PPi in the cytosol. DNA replication, no gene assigned.
- H2O + CoA -> Adenosine 3-5-bisphosphate + 2 H+ + Phosphopantetheine in the cytosol. AcylCarrierProteinSynthase, no gene assigned.
- Adenosine 3-5-bisphosphate + H2O -> Phosphate + AMP in the cytosol. 3'(2'),5'-BISPHOSPHATE-NUCLEOTIDASE-RXN (EC 3.1.3.7), encoded by dal:Dalk_2742 or gvg:HMPREF0421_20492 or kst:KSMBR1_2007.
- Isopentenyldiphosphate + Farnesylfarnesylgeraniol -> Solanesyl diphosphate + PPi + H+ in the cytosol. (E)-Octaprenyl-Diphosphate:Isopentenyl-Diphosphate Octaprenyltranstransferase (EC 2.5.1.-, 2.5.1.84, 2.5.1.85), no gene assigned.
- Isopentenyldiphosphate + Solanesyl diphosphate -> PPi + H+ + (2E,6E,10E,14E,18E,22E,26E,30E,34E)-3,7,11,15,19,23,27,31,35,39-decamethyltetraconta-2,6,10,14,18,22,26,30,34,38-decaen-1-yl diphosphate in the cytosol. OPPSYN-RXN (EC 2.5.1.-), no gene assigned.
- (2E,6E,10E,14E,18E,22E,26E,30E,34E)-3,7,11,15,19,23,27,31,35,39-decamethyltetraconta-2,6,10,14,18,22,26,30,34,38-decaen-1-yl diphosphate + Isopentenyldiphosphate -> PPi + H+ + Bactoprenyl diphosphate in the cytosol. undecaprenyl-diphosphate synthase, no gene assigned.
- H2O [extracellular] + 3 Na+ [extracellular] + ATP [cytosol] + 2 K+ [extracellular] <-> ADP [cytosol] + Phosphate [cytosol] + H+ [cytosol] + 2 K+ [cytosol] + 3 Na+ [cytosol]. Sodium Pump (EC 3.6.3.9, 7.2.2.l), no gene assigned.
- 3 H2O + Selenide + 6 Oxidizedferredoxin <-> 7 H+ + Selenite + 6 Reducedferredoxin in the cytosol. Hydrogen-sulfide:ferredoxin oxidoreductase (EC 1.8.7.1), no gene assigned.
- 3 H2O + 3 NADPH + Selenide <-> 3 NADP + 10 H+ + Selenite in the cytosol. Hydrogen selenide:NADP+ oxidoreductase (EC 1.8.1.2), no gene assigned.
- H2O + Fructoselysine 6-phosphate <-> L-Lysine + D-glucose-6-phosphate in the cytosol. rxn11511 (EC 3.5.-.-), no gene assigned.
- ATP + NH3 + L-Aspartate -> L-Asparagine + ADP + Phosphate + H+ in the cytosol. L-Aspartate:ammonia ligase (ADP-forming) (EC 6.3.1.4), no gene assigned.
- 7 Isopentenyldiphosphate + Farnesyldiphosphate <-> 7 PPi + 7 H+ + (E,E,E,E,E,E,E,Z,Z) Decaprenyl diphosphate in the cytosol. Decaprenyl diphosphate synthase, no gene assigned.
- L-Prolinylglycine + H2O -> Glycine + 2 H+ + L-Proline in the cytosol. aminopeptidase (pro-gly) (EC 3.4.11.2), no gene assigned.
- UDP-glucose + 1,2-Diacyl-sn-glycerol dihexadecanoyl <-> UDP + Monoglucosyl-1,2 dipalmitoylglycerol in the cytosol. palmitoyl-UDP-glucosyltransferase (monoglucosyl), no gene assigned.
- Monoglucosyl-1,2 dipalmitoylglycerol + UDP-glucose <-> Diglucosyl-1,2 dipalmitoylglycerol + UDP in the cytosol. palmitoyl-UDP-glucosyltransferase (diglucosyl), no gene assigned.
- UDP-glucose + 1,2-Diacyl-sn-glycerol ditetradecanoyl <-> UDP + Monoglucosyl-1,2 dimyristoylglycerol in the cytosol. myristoyl-UDP-glucosyltransferase (monoglucosyl), no gene assigned.
- Monoglucosyl-1,2 dimyristoylglycerol + UDP-glucose <-> Diglucosyl-1,2 dimyristoylglycerol + UDP in the cytosol. myristoyl-UDP-glucosyltransferase (diglucosyl), no gene assigned.
- UTP + N-Acetyl-D-glucosamine1-phosphate <-> PPi + UDP-N-acetyl-D-mannosamine in the cytosol. Utp-Monosaccharide-1-Phosphate Uridylyltransferase (EC 2.7.7.64), no gene assigned.
- H+ + 5 PRPP + 3 Quinolinate -> 6 PPi + 13 CO + 3 Nicotinate ribonucleotide in the cytosol. Nicotinate Nucleotide Pyrophosphate Phosphoribosyltransferase Carboxylating, no gene assigned.
- ADP + GTP + H+ <-> H2O + Phosphate + AppppA in the cytosol. 5',5'''-P-1,P-4-tetraphosphate phosphorylase, no gene assigned.
- NAD + 2 Formate + 2 Oxidized-ferredoxins <-> NADH + 2 CO2 + H+ + 2 Reduced-ferredoxins in the cytosol. rxn41785_c (EC 1.17.1.11), no gene assigned.
- 40 H2O + 40 ATP + N2 + 12 Reduced-ferredoxins <-> 40 ADP + 40 Phosphate + 2 NH3 + 26 H+ + 3 H2 + 12 Oxidized-ferredoxins in the cytosol. rxn41598_c (EC 1.18.6.2), no gene assigned.